One subsystem of Path2Models BMID000000141474, a genome-scale metabolic model of Roseobacter denitrificans (strain ATCC 33942 / OCh 114): 8 reactions and 13 genes.
The model assigns no subsystems; reactions are grouped by the KEGG pathway of their KEGG reaction, so a group may be only a fragment of its pathway. Arrows are two-way because the pipeline did not curate directions.

1. 4-Maleylacetoacetate cis-trans-isomerase, EC 5.2.1.2
   4-maleylacetoacetate <=> 4-fumarylacetoacetate(2-)  (intracellular)
   Genes: RD1_3652 or MetaCyc_GJIZ_3442_MONOMER
   KEGG R03181

2. 4-fumarylacetoacetate fumarylhydrolase, EC 3.7.1.2
   H2O + 4-fumarylacetoacetate(2-) <=> H(+) + acetoacetate + fumarate(2-)  (intracellular)
   Genes: RD1_3653 or MetaCyc_GJIZ_1268_MONOMER or MetaCyc_GJIZ_3443_MONOMER
   KEGG R01364

3. Homogentisate:oxygen 1,2-oxidoreductase (decyclizing), EC 1.13.11.5
   H(+) + 4-maleylacetoacetate <=> homogentisate + dioxygen  (intracellular)
   Genes: RD1_3651 or MetaCyc_GJIZ_3441_MONOMER
   KEGG R02519

4. 2-phenylacetamide hydro-lyase (nitrile-forming), EC 4.2.1.84
   H2O + phenylacetonitrile <=> 2-phenylacetamide  (intracellular)
   Genes: RD1_1908 or RD1_1909
   KEGG R07854

5. R05508, EC 2.8.3.1
   (S)-lactate + acetyl-CoA(4-) <=> lactoyl-CoA(4-) + acetate  (intracellular)
   Genes: RD1_0510
   KEGG R05508

6. acrylamide hydro-lyase, EC 4.2.1.66, 4.2.1.84
   H2O + acrylonitrile <=> acrylamide  (intracellular)
   Genes: RD1_1908 or RD1_1909 or MetaCyc_GJIZ_1801_MONOMER or MetaCyc_GJIZ_1802_MONOMER
   KEGG R05379

7. R05551, EC 3.5.1.4, 3.5.1.49
   H2O + acrylamide <=> acrylate + NH4(+)  (intracellular)
   Genes: MetaCyc_GJIZ_33_MONOMER
   KEGG R05551

8. Acrylonitrile aminohydrolase, EC 3.5.5.1, 3.5.5.5, 3.5.5.7
   H(+) + 2 H2O + acrylonitrile <=> H(+) + acrylate + NH4(+)  (intracellular)
   KEGG R05358

Genes: RD1_3652, MetaCyc_GJIZ_3442_MONOMER, RD1_3651, MetaCyc_GJIZ_3441_MONOMER, RD1_3653, MetaCyc_GJIZ_1268_MONOMER, MetaCyc_GJIZ_3443_MONOMER, RD1_1908, RD1_1909, RD1_0510, MetaCyc_GJIZ_1801_MONOMER, MetaCyc_GJIZ_1802_MONOMER, MetaCyc_GJIZ_33_MONOMER

Subsystem: Styrene degradation